Chloroalkane and chloroalkene degradation in Lacticaseibacillus paracasei subsp. paracasei Lpp43
Subsystem of Lactobacillus paracasei subsp. paracasei Lpp43 (Tjmoutinho/Lactobacillus), a genome-scale metabolic model of Lacticaseibacillus paracasei subsp. paracasei Lpp43. It holds 3 reactions and 3 genes.
The model file names no subsystems; reactions are grouped by the subsystem or pathway that their identifiers have in BiGG, VMH, KEGG or MetaCyc, so a group may be only a fragment of its pathway.

1. trans-3-Chloro-2-propene-1-ol:NAD+ oxidoreductase (rxn14054_c), EC 1.1.1.1
   NAD + trans-3-Chloro-2-propene-1-ol <-> NADH + H+ + 3-Chloroallyl aldehyde  (cytosol)
   Genes: 1256212_._3_._peg_._2580 or 1256212_._3_._peg_._572

2. cis-3-Chloro-2-propene-1-ol:NAD+ oxidoreductase (rxn14089_c), EC 1.1.1.1
   NAD + cis-3-Chloro-2-propene-1-ol <-> NADH + H+ + cis-3-Chloroallyl aldehyde  (cytosol)
   Genes: 1256212_._3_._peg_._2580 or 1256212_._3_._peg_._572

3. dichloromethane chloride-lyase (adding H2O; chloride-hydrolysing; formaldehyde-forming) (rxn00428_c), EC 4.5.1.3
   H2O + Dichloromethane <-> Formaldehyde + 2 H+ + 2 Cl-  (cytosol)
   Genes: 1256212_._3_._peg_._10

Genes: 1256212_._3_._peg_._2580, 1256212_._3_._peg_._572, 1256212_._3_._peg_._10